Galactose metabolism in Secundilactobacillus kimchicus JCM 15530
Subsystem of Lactobacillus kimchicus JCM 15530 (Tjmoutinho/Lactobacillus), a genome-scale metabolic model of Secundilactobacillus kimchicus JCM 15530. It holds 9 reactions and 12 genes.
The model file names no subsystems; reactions are grouped by the subsystem or pathway that their identifiers have in BiGG, VMH, KEGG or MetaCyc, so a group may be only a fragment of its pathway.

1. UDPglucose 4-epimerase, EC 5.1.3.2
   UDP-glucose ⇌ UDP-galactose  (cytosol)
   Genes: 1302272_._4_._peg_._192 or 1302272_._4_._peg_._193

2. UTP:alpha-D-galactose-1-phosphate uridylyltransferase, EC 2.7.7.10
   UTP + D-Galactose 1-phosphate ⇌ PPi + UDP-galactose  (cytosol)
   Genes: 1302272_._4_._peg_._194 or 1302272_._4_._peg_._195

3. D-Galactose 6-phosphate ketol-isomerase, EC 5.3.1.26
   6-Phospho-D-galactose ⇌ D-Tagatose 6-phosphate  (cytosol)
   Genes: 1302272_._4_._peg_._18

4. UTP:D-Tagatose 6-phosphate 1-phosphotransferase, EC 2.7.1.11
   UTP + D-Tagatose 6-phosphate ⇌ UDP + H+ + D-Tagatose 1,6-biphosphate  (cytosol)
   Genes: 1302272_._4_._peg_._2025 or 1302272_._4_._peg_._2026 or 1302272_._4_._peg_._600

5. CTP:D-Tagatose 6-phosphate 1-phosphotransferase, EC 2.7.1.11
   CTP + D-Tagatose 6-phosphate ⇌ H+ + CDP + D-Tagatose 1,6-biphosphate  (cytosol)
   Genes: 1302272_._4_._peg_._2025 or 1302272_._4_._peg_._2026 or 1302272_._4_._peg_._600

6. ATP:D-tagatose-6-phosphate 1-phosphotransferase, EC 2.7.1.11, 2.7.1.144, 2.7.1.56
   ATP + D-Tagatose 6-phosphate ⇌ ADP + H+ + D-Tagatose 1,6-biphosphate  (cytosol)
   Genes: (1302272_._4_._peg_._2025 or 1302272_._4_._peg_._2026 or 1302272_._4_._peg_._600) or (1302272_._4_._peg_._189 or 1302272_._4_._peg_._190 or 1302272_._4_._peg_._191)

7. ITP:D-Tagatose 6-phosphate 1-phosphotransferase, EC 2.7.1.11
   ITP + D-Tagatose 6-phosphate ⇌ H+ + IDP + D-Tagatose 1,6-biphosphate  (cytosol)
   Genes: 1302272_._4_._peg_._2025 or 1302272_._4_._peg_._2026 or 1302272_._4_._peg_._600

8. 2-dehydro-3-deoxy-D-galactonate-6-phosphate D-glyceraldehyde-3-phosphate-lyase (pyruvate-forming), EC 4.1.2.21, 4.1.2.55
   2-Dehydro-3-deoxy-D-galactonate 6-phosphate ⇌ Pyruvate + Glyceraldehyde3-phosphate  (cytosol)
   Genes: 1302272_._4_._peg_._4147

9. ATP:D-galactose 1-phosphotransferase, EC 2.7.1.6
   ATP + Galactose ⇌ ADP + H+ + D-Galactose 1-phosphate  (cytosol)
   Genes: 1302272_._4_._peg_._189 or 1302272_._4_._peg_._190 or 1302272_._4_._peg_._191

Genes: 1302272_._4_._peg_._2025, 1302272_._4_._peg_._2026, 1302272_._4_._peg_._600, 1302272_._4_._peg_._189, 1302272_._4_._peg_._190, 1302272_._4_._peg_._191, 1302272_._4_._peg_._192, 1302272_._4_._peg_._193, 1302272_._4_._peg_._18, 1302272_._4_._peg_._194, 1302272_._4_._peg_._195, 1302272_._4_._peg_._4147